thiazole component of thiamine diphosphate biosynthesis II in an organism or community that the file does not name
Subsystem of GCA_006742065.1 (dienerlab/2026_strain_course), a genome-scale metabolic model of an organism or community that the file does not name. It holds 4 reactions and 5 genes.

- H+ + Pyruvate + Glyceraldehyde3-phosphate -> CO2 + 1-deoxy-D-xylulose5-phosphate in the cytosol. 1-Deoxy-D-xylulose-5-phosphate pyruvate-lyase (carboxylating) (EC 2.2.1.7), encoded by AP019716_1_1416 or AP019716_1_3097.
- 1-deoxy-D-xylulose5-phosphate + C-terminal Gly-NH-CH(2)-C(O)SH residue + Iminoglycine -> 2 H2O + (2R,5Z)-4-methyl-5-[2-(phosphonatooxy)ethylidene]-2,5-dihydro-1,3-thiazole-2-carboxylate + C-terminal Gly-Gly residue in the cytosol. thiazole synthase (EC 2.8.1.10), encoded by AP019716_1_1509.
- L-Cysteine + a [ThiI sulfur-carrier protein]-L-cysteine -> L-Alanine + a ThiI persulfide in the cytosol. RXN-9787 (EC 2.8.1.7), encoded by AP019716_1_1032 or AP019716_1_2517.
- 2 Reducedferredoxin + a ThiI persulfide + Adenylated-ThiS-Proteins -> AMP + 2 Oxidizedferredoxin + a [ThiI sulfur-carrier protein]-L-cysteine + C-terminal Gly-NH-CH(2)-C(O)SH residue in the cytosol. RXN-9788 (EC 2.8.1.7), encoded by AP019716_1_1032 or AP019716_1_2517.